One subsystem of AGORA2 Staphylococcus aureus M1286, a genome-scale metabolic model of Staphylococcus aureus M1286, version 2.01: 4 reactions and 3 genes.

1. Aminobutyraldehyde Dehydrogenase, EC 1.2.1.-, 1.2.1.19, 1.2.1.3
   4-Aminobutanal + H2O + NAD+ => 4-Aminobutanoate + 2 H+ + NADH  (cytosol)
   Genes: WWK_RS06760 or WWK_RS17010
   Rhea 19108; KEGG R02549; MetaNetX MNXR95191

2. 4-Aminobutyraldehyde:nad[c]+ oxidoreductase, EC 1.2.1.3
   4-Aminobutanal + H2O + NADP+ <=> 4-Aminobutanoate + 2 H+ + NADPH  (cytosol)
   Genes: WWK_RS17010 or WWK_RS06760
   MetaNetX MNXR14923

3. Aspartate 1-Decarboxylase, EC 4.1.1.11, 4.1.1.15
   L-aspartate + H+ => beta-alanine + CO2  (cytosol)
   Genes: 1169273.3.2482.peg
   Rhea 19500; KEGG R00489; MetaNetX MNXR96077

4. Beta-Aminopropion Aldehyde:NAD+ Oxidoreductase
   beta-Aminopropion aldehyde + H2O + NAD+ => beta-alanine + 2 H+ + NADH  (cytosol)
   Genes: WWK_RS17010 or WWK_RS06760
   MetaNetX MNXR95891

Subsystem: Beta-alanine metabolism